Riboflavin metabolism - Pseudomonas putida HB3267
KEGG pathway ppuh00740
Organism: Pseudomonas putida HB3267 (Prokaryotes > Bacteria > other Gammaproteobacteria > Pseudomonas)
Genes are placed on KEGG's reference pathway by orthology. The organism may not use every step.
Class: Metabolism > Metabolism of cofactors and vitamins

Riboflavin biosynthesis, plants and bacteria, GTP => riboflavin/FMN/FAD (module M00125, complete in this genome)
1. GTP => 2,5-Diamino-6-(5-phospho-D-ribosylamino)pyrimidin-4(3H)-one. GTP + 4 H2O <=> Formate + 2,5-Diamino-6-(5-phospho-D-ribosylamino)pyrimidin-4(3H)-one + 2 Orthophosphate (R00425, EC 3.5.4.25). Catalysed by GTP cyclohydrolase II: ribA (B479_03100); 3,4-dihydroxy 2-butanone 4-phosphate synthase / GTP cyclohydrolase II: B479_03070, B479_16280.
2. 2,5-Diamino-6-(5-phospho-D-ribosylamino)pyrimidin-4(3H)-one => 5-Amino-6-(5'-phosphoribosylamino)uracil. 2,5-Diamino-6-(5-phospho-D-ribosylamino)pyrimidin-4(3H)-one + H2O <=> 5-Amino-6-(5'-phosphoribosylamino)uracil + Ammonia (R03459, EC 3.5.4.26). Catalysed by diaminohydroxyphosphoribosylaminopyrimidine deaminase / 5-amino-6-(5-phosphoribosylamino)uracil reductase: B479_03060.
3. 5-Amino-6-(5'-phosphoribosylamino)uracil => 5-Amino-6-(5'-phospho-D-ribitylamino)uracil. 5-Amino-6-(5'-phospho-D-ribitylamino)uracil + NADP+ <=> 5-Amino-6-(5'-phosphoribosylamino)uracil + NADPH + H+ (R03458, EC 1.1.1.193). Catalysed by diaminohydroxyphosphoribosylaminopyrimidine deaminase / 5-amino-6-(5-phosphoribosylamino)uracil reductase: B479_03060.
4. 5-Amino-6-(5'-phospho-D-ribitylamino)uracil => 5-Amino-6-(1-D-ribitylamino)uracil. 5-Amino-6-(5'-phospho-D-ribitylamino)uracil + H2O <=> 5-Amino-6-(1-D-ribitylamino)uracil + Orthophosphate (R07280, EC 3.1.3.104). Catalysed by FMN hydrolase / 5-amino-6-(5-phospho-D-ribitylamino)uracil phosphatase: B479_25700.
5. New starting compound: D-Ribulose 5-phosphate => L-3,4-Dihydroxybutan-2-one 4-phosphate. D-Ribulose 5-phosphate <=> L-3,4-Dihydroxybutan-2-one 4-phosphate + Formate (R07281, EC 4.1.99.12). Catalysed by 3,4-dihydroxy 2-butanone 4-phosphate synthase: ribB (B479_03130); 3,4-dihydroxy 2-butanone 4-phosphate synthase / GTP cyclohydrolase II: B479_03070, B479_16280.
6. 5-Amino-6-(1-D-ribitylamino)uracil + L-3,4-Dihydroxybutan-2-one 4-phosphate => 6,7-Dimethyl-8-(D-ribityl)lumazine. 5-Amino-6-(1-D-ribitylamino)uracil + L-3,4-Dihydroxybutan-2-one 4-phosphate <=> 6,7-Dimethyl-8-(D-ribityl)lumazine + 2 H2O + Orthophosphate (R04457, EC 2.5.1.78). Catalysed by 6,7-dimethyl-8-ribityllumazine synthase: ribH (B479_03075).
7. 6,7-Dimethyl-8-(D-ribityl)lumazine => Riboflavin. 2 6,7-Dimethyl-8-(D-ribityl)lumazine <=> Riboflavin + 5-Amino-6-(1-D-ribitylamino)uracil (R00066, EC 2.5.1.9). Catalysed by riboflavin synthase: B479_14895, B479_03065.
8. Riboflavin => FMN. ATP + Riboflavin <=> ADP + FMN (R00549, EC 2.7.1.26). Catalysed by riboflavin kinase / FMN adenylyltransferase: B479_03535.
9. FMN => FAD. ATP + FMN <=> Diphosphate + FAD (R00161, EC 2.7.7.2). Catalysed by riboflavin kinase / FMN adenylyltransferase: B479_03535.

Further reactions
FMN => Riboflavin. FMN + H2O <=> Riboflavin + Orthophosphate (R00548, EC 3.1.3.102). Catalysed by FMN hydrolase / 5-amino-6-(5-phospho-D-ribitylamino)uracil phosphatase: B479_25700.
Reduced FMN => Dimethylbenzimidazole. Reduced FMN + Oxygen <=> Dimethylbenzimidazole + D-Erythrose 4-phosphate + H2O (R09083, EC 1.13.11.79). Catalysed by 5,6-dimethylbenzimidazole synthase: B479_06405.
Dimethylallyl phosphate + Reduced FMN => Prenylated FMNH2. Dimethylallyl phosphate + Reduced FMN <=> Prenylated FMNH2 + Orthophosphate (R11225, EC 2.5.1.129). Catalysed by flavin prenyltransferase: B479_03245.
FMN => Reduced FMN. Reduced FMN + NADP+ <=> FMN + NADPH + H+ (R05706, EC 1.5.1.38). Catalysed by FMN reductase: B479_01615.
Dimethylallyl diphosphate => Dimethylallyl phosphate. Dimethylallyl diphosphate + H2O <=> Dimethylallyl phosphate + Orthophosphate (R12896, EC 3.6.1.-). Catalysed by ADP-ribose diphosphatase: nudF (B479_24060).

Modules complete in this genome
Riboflavin biosynthesis, plants and bacteria, GTP => riboflavin/FMN/FAD (M00125)
